Vitamin B6 metabolism in Lysinibacillus sphaericus C3-41
Subsystem of AGORA 1.03 Lysinibacillus sphaericus C3-41, a genome-scale metabolic model of Lysinibacillus sphaericus C3-41. It holds 8 reactions and 11 genes.

- D-Erythrose 4-phosphate + Water + Nicotinamide adenine dinucleotide <-> 4-Phospho-D-erythronate + 2 proton + Nicotinamide adenine dinucleotide - reduced in the cytosol. Erythrose 4-phosphate dehydrogenase (EC 1.2.1.72), encoded by 444177.5.peg.603.
- 4-Phospho-D-erythronate + Nicotinamide adenine dinucleotide <-> proton + Nicotinamide adenine dinucleotide - reduced + 2-Oxo-3-hydroxy-4-phosphobutanoate in the cytosol. Erythronate 4-phosphate (4per) dehydrogenase (EC 1.1.1.290), encoded by 444177.5.peg.2983 or 444177.5.peg.527.
- L-glutamate(1-) + 2-Oxo-3-hydroxy-4-phosphobutanoate <-> 2-Oxoglutarate + O-Phospho-4-hydroxy-L-threonine in the cytosol. O-Phospho-4-hydroxy-L-threonine:2-oxoglutarate aminotransferase (EC 2.6.1.52), encoded by 444177.5.peg.3746.
- Water + O-Phospho-4-hydroxy-L-threonine -> 4-Hydroxy-L-threonine + hydrogenphosphate in the cytosol. 4-Hydroxy-L-threonine synthase (EC 4.2.3, 4.2.3.1), encoded by g.1506.peg.3191.
- Glyceraldehyde 3-phosphate + L-glutamine + D-ribulose 5-phosphate(2-) -> L-glutamate(1-) + 3 Water + proton + hydrogenphosphate + Pyridoxal 5-phosphate in the cytosol. Pyridoxine biosynthesis glutamine amidotransferase, encoded by g.1506.peg.516 or g.1506.peg.965.
- ATP + Pyridoxamine -> ADP + proton + Pyridoxamine 5-phosphate in the cytosol. Pyridoxamine Kinase (EC 2.7.1.35), encoded by g.1506.peg.4133 or g.1506.peg.3633.
- ATP + Pyridoxal -> ADP + proton + Pyridoxal 5-phosphate in the cytosol. Pyridoxal Kinase (EC 2.7.1.35), encoded by 444177.5.peg.1061 or 444177.5.peg.648.
- ATP + Pyridoxine -> ADP + proton + Pyridoxine 5-phosphate in the cytosol. Pyridoxine Kinase (EC 2.7.1.35), encoded by g.1506.peg.4133 or g.1506.peg.3633.